# Phosphatidylethanolamine Biosynthesis PE(16:1(9Z)/20:1(11Z)) (SMP0015184, PW016056)

Organism: Homo sapiens
Category: Metabolic

## Summary
Phosphatidylethanolamines (PE) are a class of phospholipids that incorporate a phosphoric acid headgroup into a diacylglycerol backbone. They are the second most abundant phospholipid in eukaryotic cell membranes, and contrary to phosphatidylcholine, it is concentrated with phosphatidylserine in the cell membrane's inner leaflet. In Homo sapiens, there exist two phosphatidylethanolamine biosynthesis pathways. In the visualization, all enzymes that are dark green in colour are membrane-localized. The first pathway synthesizes phosphatidylethanolamine from ethanolamine via the Kennedy pathway. First, the cytosol-localized enzyme choline/ethanolamine kinase catalyzes the conversion of choline into phosphocholine. Second, choline-phosphate cytidylyltransferase, localized to the endoplasmic reticulum membrane, catalyzes the conversion of phosphocholine to CDP-choline. Last, choline/ethanolaminephosphotransferase catalyzes phosphatidylcholine biosynthesis from CDP-choline. It requires either magnesium or manganese ions as cofactors. Phosphatidylethanolamine is also synthesized from phosphatidylserine at the mitochondrial inner membrane by phosphatidylserine decarboxylase. Phosphatidylserine, itself, is synthesized using a base-exchange reaction with phosphatidylcholine. This reaction is catalyzed by phosphatidylserine synthase which is located in the endoplasmic reticulum membrane.

## Reactions
1. L-Serine + PC(16:1(9Z)/20:1(11Z)) => PS(16:1(9Z)/20:1(11Z)) + Choline; enzyme: Phosphatidylserine synthase 1 (PTDSS1); EC 2.7.8.-
2. PS(16:1(9Z)/20:1(11Z)) => PE(16:1(9Z)/20:1(11Z)) + Carbon dioxide; enzyme: Phosphatidylserine decarboxylase proenzyme (PISD)
3. Ethanolamine + Adenosine triphosphate => Adenosine diphosphate + Hydrogen Ion + O-Phosphoethanolamine; enzyme: Choline kinase alpha (CHKA); EC 2.7.1.82
4. Cytidine triphosphate + O-Phosphoethanolamine => CDP-Ethanolamine + Pyrophosphate; enzyme: Ethanolamine-phosphate cytidylyltransferase (PCYT2); EC 2.7.7.14
5. CDP-Ethanolamine + DG(16:1(9Z)/20:1(11Z)/0:0) => Cytidine monophosphate + PE(16:1(9Z)/20:1(11Z)); enzyme: Choline/ethanolaminephosphotransferase 1 (CEPT1)

## Linked pathways
Phosphatidylcholine Biosynthesis via PC(16:1(9Z)/20:1(11Z))

## Proteins
Phosphatidylserine synthase 1 (PTDSS1, P48651); Phosphatidylserine decarboxylase proenzyme (PISD, Q9UG56); Ethanolamine-phosphate cytidylyltransferase (PCYT2, Q99447); Choline/ethanolaminephosphotransferase 1 (CEPT1, Q9Y6K0); Choline kinase alpha (CHKA, P35790)

## Metabolites
Adenosine diphosphate; Adenosine triphosphate; CDP-Ethanolamine; Carbon dioxide; Choline; Cytidine monophosphate; Cytidine triphosphate; DG(16:1(9Z)/20:1(11Z)/0:0); Ethanolamine; Hydrogen Ion; L-Serine; O-Phosphoethanolamine; PC(16:1(9Z)/20:1(11Z)); PE(16:1(9Z)/20:1(11Z)); PS(16:1(9Z)/20:1(11Z)); Pyrophosphate

## References
PMID 22791820, PMID 10893425, PMID 19915674, PMID 1618328, PMID 16554811, PMID 15489334, PMID 9083101, PMID 14702039